Saccharomyces cerevisiae-O-971.6200882588859 (SandraCastilloPriego/CarveFungi): Tryptophan metabolism
Organism: Saccharomyces cerevisiae
14 reactions and 14 genes.
The model file names no subsystems; reactions are grouped by the subsystem or pathway that their identifiers have in BiGG, VMH, KEGG or MetaCyc, so a group may be only a fragment of its pathway.

reaction | equation | compartment | EC | gene rule | PMID
UF00320_C: L-tryptophan:oxygen 2.3-oxidoreductase (decyclizing) (1.13.11.11|1.13.11.52) | dioxygen + L-tryptophan zwitterion => N-formyl-L-kynurenine zwitterion | cytosol | 1.13.11.11, 1.13.11.52 | NP_012612.3 | -
UF01782_C: N-Formyl-L-kynurenine amidohydrolase (3.5.1.9) | N-formyl-L-kynurenine zwitterion + H2O => L-kynurenine + formate + H+ | cytosol | 3.5.1.9 | NP_010716.3 | -
UF01237_C: L-Kynurenine:2-oxoglutarate aminotransferase (2.6.1.7) | L-kynurenine + 2-oxoglutarate => 4-(2-aminophenyl)-2,4-dioxobutanoate + L-glutamate | cytosol | 2.6.1.7 | - | -
UF01867_C: L-Kynurenine hydrolase (3.7.1.3) | L-kynurenine + H2O => L-alanine zwitterion + anthranilate + H+ | cytosol | 3.7.1.3 | NP_013332.1 | -
UF00407_M: L-Kynurenine.NADPH:oxygen oxidoreductase (3-hydroxylating) (1.14.13.9) | L-kynurenine + H+ + NADPH(4-) + dioxygen => H2O + 3-hydroxy-L-kynurenine + NADP(3-) | mitochondrion | 1.14.13.9 | NP_009454.1 | -
UF00489_C: Indole-3-acetaldehyde:NAD+ oxidoreductase (1.2.1.3) | H2O + indol-3-ylacetaldehyde + NAD(1-) => 2 H+ + indole-3-acetate + NADH(2-) | cytosol | 1.2.1.3 | NP_013892.1 or NP_015264.1 or NP_013893.1 | -
UF00489_M: Indole-3-acetaldehyde:NAD+ oxidoreductase (1.2.1.3) | H2O + indol-3-ylacetaldehyde + NAD(1-) => 2 H+ + indole-3-acetate + NADH(2-) | mitochondrion | 1.2.1.3 | NP_015019.1 or NP_010996.2 | -
UF01211_C: L-Tryptophan:2-oxoglutarate aminotransferase (2.6.1.27) | 2-oxoglutarate + L-tryptophan zwitterion => L-glutamate + 3-(indol-3-yl)pyruvate | cytosol | 2.6.1.27 | NP_011313.1 | -
UF01236_C: 3-Hydroxy-L-kynurenine:2-oxoglutarate aminotransferase (2.6.1.7) | 2-oxoglutarate + 3-hydroxy-L-kynurenine => 4-(2-amino-3-hydroxyphenyl)-2,4-dioxobutanoate + L-glutamate | cytosol | 2.6.1.7 | - | -
UF01770_C: Indole-3-acetamide amidohydrolase (3.5.1.4) | H2O + Indole-3-acetamide => indole-3-acetate + ammonium | cytosol | 3.5.1.4 | NP_013521.3 or NP_010528.3 | -
UF01811_C: 3-Indoleacetonitrile aminohydrolase (3.5.5.1) | 2 H2O + indole-3-acetonitrile => indole-3-acetate + ammonium | cytosol | 3.5.5.1 | NP_012102.1 | -
UF01866_C: 3-Hydroxy-L-kynurenine hydrolase (3.7.1.3) | H2O + 3-hydroxy-L-kynurenine => 3-hydroxyanthranilate + L-alanine zwitterion + H+ | cytosol | 3.7.1.3 | NP_013332.1 | -
UF00331_C: 3-Hydroxyanthranilate:oxygen 3.4-oxidoreductase (decyclizing) (1.13.11.6) | 3-hydroxyanthranilate + dioxygen => aminocarboxymuconate semialdehyde + H+ | cytosol | 1.13.11.6 | NP_012559.1 | -
UF02900_C: aminocarboxymuconate semialdehyde conversion | aminocarboxymuconate semialdehyde => H2O + quinolinate(2-) | cytosol | - | - | -

Genes: NP_012612.3, NP_012559.1, NP_009454.1, NP_013892.1, NP_015264.1, NP_013893.1, NP_015019.1, NP_010996.2, NP_011313.1, NP_013521.3, NP_010528.3, NP_010716.3, NP_012102.1, NP_013332.1